MetaCyc:L-methionine biosynthesis II in Arabidopsis thaliana
Subsystem of Model Exported from COBRA Toolbox (emilpaulitz/PCM), a genome-scale metabolic model of Arabidopsis thaliana. It holds 4 reactions and 4 genes.

1. 5-Methyltetrahydropteroyltri-L-glutamate:L-homocysteine S-methyltransferase, EC 2.1.1.14
   Homocysteine + 5-Methyltetrahydropteroyltri-L-glutamate => L-Methionine + Tetrahydropteroyltri-L-glutamate  (chloroplast)
   Genes: LOC125222933

2. H-Ser kinase, EC 2.7.1.39
   Adenosine 5-triphosphate + Homoserine => Adenosine 5-diphosphate + H+, proton + O-Phosphohomoserine  (chloroplast)
   Genes: LOC125195653 or LOC125212206

3. R11100, EC 4.1.99.1, 4.1.99.2, 4.3.1.17, 4.3.3.8
   Dehydroalanine => 2-Iminopropanoate  (chloroplast)
   Genes: P25306
   Note: Evidence and GPR from Uniprot or BRENDA

4. 2-iminopropanoate aminohydrolase, EC 3.5.99.10, 4.1.99.1, 4.1.99.2, 4.3.1.17
   H2O, water + 2-Iminopropanoate => Ammonia + Pyruvate  (chloroplast)
   Genes: P25306
   Note: Evidence and GPR from Uniprot or BRENDA